Cardiolipin Biosynthesis CL(8:0/a-15:0/i-20:0/23:0) (PW573996)

Organism: Bos taurus
Category: Metabolic
Propagated by homology from PW365202

Description
Cardiolipin (CL) is an important component of the inner mitochondrial membrane where it constitutes about 20% of the total lipid composition. It is essential for the optimal function of numerous enzymes that are involved in mitochondrial energy metabolism (Wikipedia). Cardiolipin biosynthesis occurs mainly in the mitochondria, but there also exists an alternative synthesis route for CDP-diacylglycerol that takes place in the endoplasmic reticulum. This second route may supplement this pathway. All membrane-localized enzymes are coloured dark green in the image. First, dihydroxyacetone phosphate (or glycerone phosphate) from glycolysis is used by the cytosolic enzyme glycerol-3-phosphate dehydrogenase [NAD(+)] to synthesize sn-glycerol 3-phosphate. Second, the mitochondrial outer membrane enzyme glycerol-3-phosphate acyltransferase esterifies an acyl-group to the sn-1 position of sn-glycerol 3-phosphate to form 1-acyl-sn-glycerol 3-phosphate (lysophosphatidic acid or LPA). Third, the enzyme 1-acyl-sn-glycerol-3-phosphate acyltransferase converts LPA into phosphatidic acid (PA or 1,2-diacyl-sn-glycerol 3-phosphate) by esterifying an acyl-group to the sn-2 position of the glycerol backbone. PA is then transferred to the inner mitochondrial membrane to continue cardiolipin synthesis. Fourth, magnesium-dependent phosphatidate cytidylyltransferase catalyzes the conversion of PA into CDP-diacylglycerol. Fifth, CDP-diacylglycerol--glycerol-3-phosphate 3-phosphatidyltransferase synthesizes phosphatidylglycerophosphate (PGP). Sixth, phosphatidylglycerophosphatase and protein-tyrosine phosphatase dephosphorylates PGP to form phosphatidylglycerol (PG). Last, cardiolipin synthase catalyzes the synthesis of cardiolipin by transferring a phosphatidyl group from a second CDP-diacylglycerol to PG. It requires a divalent metal cation cofactor.

Reactions among these elements
1. Dihydroxyacetone phosphate + NADH => Glycerol 3-phosphate + NAD; enzyme: Glycerol-3-phosphate dehydrogenase [NAD(+)], cytoplasmic (GPD1)
2. Octanoyl-CoA + Glycerol 3-phosphate => Coenzyme A + LysoPA(8:0/0:0); enzyme: Glycerol-3-phosphate acyltransferase (GNPAT)
3. LysoPA(8:0/0:0) + Anteisopentadecanoyl-CoA => Coenzyme A + PA(8:0/a-15:0); enzyme: 1-Acyl-sn-glycerol-3-phosphate acyltransferase epsilon

Proteins
Glycerol-3-phosphate dehydrogenase [NAD(+)], cytoplasmic (GPD1, Q5EA88); Glycerol-3-phosphate dehydrogenase [NAD(+)], cytoplasmic (GPD1, Q2HJE6); Phosphatidate cytidylyltransferase 2 (CDS2, A0JNC1); CDP-diacylglycerol--glycerol-3-phosphate 3-phosphatidyltransferase, mitochondrial (PGS1, Q2KJ28); Glycerol-3-phosphate acyltransferase; 1-Acyl-sn-glycerol-3-phosphate acyltransferase epsilon; Phosphatidylglycerophosphatase and protein-tyrosine phosphatase 1; Cardiolipin synthase

Genes in the diagram
GPAM, AGPAT4, PTPMT1, CRLS1

Metabolites
Anteisopentadecanoyl-CoA; Coenzyme A; Cytidine monophosphate; Cytidine triphosphate; Dihydroxyacetone phosphate; Glycerol 3-phosphate; Hydrogen Ion; LysoPA(8:0/0:0); NAD; NADH; Octanoyl-CoA; PA(8:0/a-15:0); PG(16:0/16:0); Phosphate; Pyrophosphate; Water